A KEGG organism pathway
Organism: Treponema pallidum Fribourg-Blanc (Prokaryotes > Bacteria > Spirochaetota > Treponema)
The steps and any description are KEGG's general ones. This genome's genes are matched to them by orthology.

## Reaction sequence 1 (genes listed for only part of it)
(1) Tetrahydrofolate <=> 5,10-Methylenetetrahydrofolate. 5,10-Methylenetetrahydrofolate + Glycine + H2O <=> Tetrahydrofolate + L-Serine (R00945, EC 2.1.2.1). Catalysed by glycine hydroxymethyltransferase: glyA (TPFB_0329).
(2) 5,10-Methylenetetrahydrofolate <=> 5,10-Methenyltetrahydrofolate. 5,10-Methylenetetrahydrofolate + NADP+ <=> 5,10-Methenyltetrahydrofolate + NADPH (R01220, EC 1.5.1.5). Catalysed by methylenetetrahydrofolate dehydrogenase (NADP+) / methenyltetrahydrofolate cyclohydrolase: folD (TPFB_0732).
(3) 5,10-Methenyltetrahydrofolate <=> 10-Formyltetrahydrofolate. 5,10-Methenyltetrahydrofolate + H2O <=> 10-Formyltetrahydrofolate + H+ (R01655, EC 3.5.4.9). Catalysed by methylenetetrahydrofolate dehydrogenase (NADP+) / methenyltetrahydrofolate cyclohydrolase: folD.
(4) 10-Formyltetrahydrofolate <=> Tetrahydrofolate. Reaction R00943. No gene is listed for this step.

## Further reactions
- L-Methionine => S-Adenosyl-L-methionine. Orthophosphate + Diphosphate + S-Adenosyl-L-methionine <=> ATP + L-Methionine + H2O (R00177, EC 2.5.1.6). Catalysed by S-adenosylmethionine synthetase: metK (TPFB_0794).
- 5,10-Methylenetetrahydrofolate <=> Tetrahydrofolate. 5,10-Methylenetetrahydrofolate + dUMP + NADPH + H+ <=> Tetrahydrofolate + dTMP + NADP+ (R06613, EC 2.1.1.148). Catalysed by thymidylate synthase (FAD): thyX (TPFB_1007).
- Folinic acid => 5,10-Methenyltetrahydrofolate. ATP + Folinic acid + H+ <=> ADP + Orthophosphate + 5,10-Methenyltetrahydrofolate (R02301, EC 6.3.3.2). Catalysed by 5-formyltetrahydrofolate cyclo-ligase: TPFB_0694.

Name of this pathway: One carbon pool by folate - Treponema pallidum Fribourg-Blanc
KEGG pathway tpb00670
Class: Metabolism > Metabolism of cofactors and vitamins
